Biosynthesis of secondary metabolites - Alloactinosynnema sp. L-07 (part 3 of 3)
KEGG pathway alo01110
Organism: Alloactinosynnema sp. L-07 (Prokaryotes > Bacteria > Actinomycetota > Alloactinosynnema)
Derived from the reference map by orthology, which does not show that the pathway is active here.

[Further reactions]
* Links D-Glyceraldehyde and D-Glycerate. D-Glyceraldehyde + NAD+ + H2O <=> D-Glycerate + NADH + H+ (R01752, EC 1.2.1.3). Catalysed by aldehyde dehydrogenase (NAD+): CRK55372, CRK59560, CRK59835.
* Links Triacylglycerol and 1,2-Diacyl-sn-glycerol. Triacylglycerol + H2O <=> 1,2-Diacyl-sn-glycerol + Fatty acid (R02250, EC 3.1.1.3). Catalysed by triacylglycerol lipase: CRK61772.
* CDP-diacylglycerol <=> Phosphatidylserine. CDP-diacylglycerol + L-Serine <=> CMP + Phosphatidylserine (R01800, EC 2.7.8.8). Catalysed by CDP-diacylglycerol---serine O-phosphatidyltransferase: CRK61254.
* Phosphatidylserine <=> Phosphatidylethanolamine. Phosphatidylserine <=> Phosphatidylethanolamine + CO2 (R02055, EC 4.1.1.65). Catalysed by phosphatidylserine decarboxylase: CRK61255.
* Phosphatidate <=> CDP-diacylglycerol. CTP + Phosphatidate <=> Diphosphate + CDP-diacylglycerol (R01799, EC 2.7.7.41). Catalysed by phosphatidate cytidylyltransferase: CRK58610.
* Phosphatidate <=> 1-Acyl-sn-glycerol 3-phosphate. Phosphatidate + CoA <=> 1-Acyl-sn-glycerol 3-phosphate + Acyl-CoA (R02241, EC 2.3.1.51). Catalysed by 1-acyl-sn-glycerol-3-phosphate acyltransferase: CRK55714, CRK57584, CRK61687.
* 1,2-Diacyl-sn-glycerol <=> Phosphatidate. ATP + 1,2-Diacyl-sn-glycerol <=> ADP + Phosphatidate (R02240, EC 2.7.1.107). Catalysed by diacylglycerol kinase (ATP): CRK58813.
* Links Triacylglycerol and 1,2-Diacyl-sn-glycerol. Triacylglycerol + CoA <=> 1,2-Diacyl-sn-glycerol + Acyl-CoA (R02251, EC 2.3.1.20). Catalysed by wax synthase / diacylglycerol O-acyltransferase: CRK55723, CRK56119, CRK59586, CRK59701.
* ADP <=> ATP. ATP + NDP <=> ADP + Nucleoside triphosphate (R00331, EC 2.7.4.6). Catalysed by nucleoside-diphosphate kinase: CRK55471, CRK55472.
* L-Ornithine <=> L-Glutamate 5-semialdehyde. L-Ornithine + 2-Oxoglutarate <=> L-Glutamate 5-semialdehyde + L-Glutamate (R00667, EC 2.6.1.13). Catalysed by ornithine--oxo-acid transaminase: CRK55910.
* L-Glutamate 5-semialdehyde <=> L-Glutamyl 5-phosphate. L-Glutamate 5-semialdehyde + Orthophosphate + NADP+ <=> L-Glutamyl 5-phosphate + NADPH + H+ (R03313, EC 1.2.1.41). Catalysed by glutamate-5-semialdehyde dehydrogenase: CRK62159.
* N-Acetyl-L-glutamate 5-semialdehyde <=> N-Acetyl-L-glutamate 5-phosphate. N-Acetyl-L-glutamate 5-semialdehyde + Orthophosphate + NADP+ <=> N-Acetyl-L-glutamate 5-phosphate + NADPH + H+ (R03443, EC 1.2.1.38). Catalysed by N-acetyl-gamma-glutamyl-phosphate reductase: CRK58031.
* L-Ornithine <=> Putrescine. L-Ornithine <=> Putrescine + CO2 (R00670, EC 4.1.1.17). Catalysed by ornithine decarboxylase: CRK58340.
* N-Methylputrescine <=> 1-Methylpyrrolinium. N-Methylputrescine + Oxygen + H+ <=> 1-Methylpyrrolinium + Hydrogen peroxide + Ammonia (R04027, EC 1.4.3.21). Catalysed by primary-amine oxidase: CRK57855.
* S-Adenosylmethioninamine + Putrescine <=> Spermidine. S-Adenosylmethioninamine + Putrescine <=> 5'-Methylthioadenosine + Spermidine (R01920, EC 2.5.1.16). Catalysed by spermidine synthase: CRK58342.
* sn-Glycerol 3-phosphate <=> Glycerone phosphate. sn-Glycerol 3-phosphate + NAD+ <=> Glycerone phosphate + NADH + H+ (R00842, EC 1.1.1.94). Catalysed by glycerol-3-phosphate dehydrogenase (NAD(P)+): CRK56120, CRK58727.
* sn-Glycerol 3-phosphate <=> Glycerone phosphate. sn-Glycerol 3-phosphate + NADP+ <=> Glycerone phosphate + NADPH + H+ (R00844, EC 1.1.1.94). Catalysed by glycerol-3-phosphate dehydrogenase (NAD(P)+): CRK56120, CRK58727.
* sn-Glycerol 3-phosphate <=> Glycerone phosphate. sn-Glycerol 3-phosphate + FAD <=> Glycerone phosphate + FADH2 (R00848, EC 1.1.5.3). Catalysed by glycerol-3-phosphate dehydrogenase: CRK59784, CRK61351.
* sn-Glycerol 3-phosphate <=> 1-Acyl-sn-glycerol 3-phosphate. sn-Glycerol 3-phosphate + Acyl-CoA <=> 1-Acyl-sn-glycerol 3-phosphate + CoA (R00851, EC 2.3.1.15). Catalysed by glycerol-3-phosphate O-acyltransferase: CRK56122.
* D-Ribulose 5-phosphate <=> D-Xylulose 5-phosphate (R01529, EC 5.1.3.1). Catalysed by ribulose-phosphate 3-epimerase: CRK55225, CRK56300.
* 2-Polyprenyl-6-methoxy-1,4-benzoquinone <=> 2-Polyprenyl-3-methyl-6-methoxy-1,4-benzoquinone. 2-Polyprenyl-6-methoxy-1,4-benzoquinone + S-Adenosyl-L-methionine <=> 2-Polyprenyl-3-methyl-6-methoxy-1,4-benzoquinone + S-Adenosyl-L-homocysteine (R08774). Catalysed by demethylmenaquinone methyltransferase / 2-methoxy-6-polyprenyl-1,4-benzoquinol methylase: CRK60138.
* D-Fructose 6-phosphate <=> D-Fructose 1,6-bisphosphate. ATP + D-Fructose 6-phosphate <=> ADP + D-Fructose 1,6-bisphosphate (R00756, EC 2.7.1.11). Catalysed by ATP-dependent phosphofructokinase / diphosphate-dependent phosphofructokinase: CRK55716.
* D-Fructose 1,6-bisphosphate <=> Glycerone phosphate + D-Glyceraldehyde 3-phosphate (R01068, EC 4.1.2.13). Catalysed by fructose-bisphosphate aldolase, class II: CRK57381, CRK60485.
* D-Glyceraldehyde 3-phosphate <=> Glycerone phosphate (R01015, EC 5.3.1.1). Catalysed by triosephosphate isomerase (TIM): CRK56321.
* D-Glyceraldehyde 3-phosphate <=> 3-Phospho-D-glyceroyl phosphate. D-Glyceraldehyde 3-phosphate + Orthophosphate + NAD+ <=> 3-Phospho-D-glyceroyl phosphate + NADH + H+ (R01061, EC 1.2.1.12). Catalysed by glyceraldehyde 3-phosphate dehydrogenase (phosphorylating): CRK56319.
* D-Glyceraldehyde 3-phosphate + D-Fructose 6-phosphate <=> D-Erythrose 4-phosphate + D-Xylulose 5-phosphate. D-Fructose 6-phosphate + D-Glyceraldehyde 3-phosphate <=> D-Erythrose 4-phosphate + D-Xylulose 5-phosphate (R01067, EC 2.2.1.1). Catalysed by transketolase: CRK56333, CRK58827, CRK58828.
* D-Glyceraldehyde 3-phosphate + Sedoheptulose 7-phosphate <=> D-Xylulose 5-phosphate + D-Ribose 5-phosphate. Sedoheptulose 7-phosphate + D-Glyceraldehyde 3-phosphate <=> D-Ribose 5-phosphate + D-Xylulose 5-phosphate (R01641, EC 2.2.1.1). Catalysed by transketolase: CRK56333, CRK58827, CRK58828.
* D-Ribose 5-phosphate <=> 5-Phospho-alpha-D-ribose 1-diphosphate. ATP + D-Ribose 5-phosphate <=> AMP + 5-Phospho-alpha-D-ribose 1-diphosphate (R01049, EC 2.7.6.1). Catalysed by ribose-phosphate pyrophosphokinase: CRK61503.
* D-Ribose 5-phosphate <=> D-Ribulose 5-phosphate (R01056, EC 5.3.1.6). Catalysed by ribose 5-phosphate isomerase B: CRK55377.
* D-Glyceraldehyde 3-phosphate + Sedoheptulose 7-phosphate <=> D-Erythrose 4-phosphate + D-Fructose 6-phosphate. Sedoheptulose 7-phosphate + D-Glyceraldehyde 3-phosphate <=> D-Erythrose 4-phosphate + D-Fructose 6-phosphate (R08575, EC 2.2.1.2). Catalysed by transaldolase: CRK56332.
* D-Fructose 6-phosphate <=> D-Fructose 1,6-bisphosphate. D-Fructose 1,6-bisphosphate + H2O <=> D-Fructose 6-phosphate + Orthophosphate (R00762, EC 3.1.3.11). Catalysed by fructose-1,6-bisphosphatase II: CRK61615.
* D-Fructose 6-phosphate <=> D-Fructose 1,6-bisphosphate. Diphosphate + D-Fructose 6-phosphate <=> Orthophosphate + D-Fructose 1,6-bisphosphate (R00764, EC 2.7.1.90). Catalysed by ATP-dependent phosphofructokinase / diphosphate-dependent phosphofructokinase: CRK55716.
* 2-Oxoadipate <=> Glutaryl-CoA. 2-Oxoadipate + CoA + NAD+ <=> Glutaryl-CoA + CO2 + NADH + H+ (R01933, EC 1.2.1.-). Catalysed by dihydrolipoyl dehydrogenase: CRK55660, CRK58309.
* Deacetylcephalosporin C <=> Cephalosporin C. Cephalosporin C + H2O <=> Deacetylcephalosporin C + Acetate (R03062, EC 3.1.1.41). Catalysed by cephalosporin-C deacetylase: CRK56630.
* Indole <=> L-Tryptophan. L-Serine + Indole <=> L-Tryptophan + H2O (R00674, EC 4.2.1.20). Catalysed by tryptophan synthase alpha chain: CRK58152, CRK58798, CRK62139; tryptophan synthase beta chain: CRK58799; tryptophan synthase beta chain: CRK57994, CRK58156, CRK58855.
* S-Adenosyl-L-methionine <=> S-Adenosylmethioninamine. S-Adenosyl-L-methionine + H+ <=> S-Adenosylmethioninamine + CO2 (R00178, EC 4.1.1.50). Catalysed by S-adenosylmethionine decarboxylase: CRK58341.
* Urea <=> Urea-1-carboxylate. ATP + Urea + HCO3- <=> ADP + Orthophosphate + Urea-1-carboxylate (R00774, EC 6.3.4.6). Catalysed by urea/guanidine carboxylase: CRK57359.
* Urea-1-carboxylate <=> CO2. Urea-1-carboxylate + H2O <=> 2 CO2 + 2 Ammonia (R00005, EC 3.5.1.54). Catalysed by allophanate hydrolase: CRK57360.
* L-Arginine <=> L-Citrulline. L-Arginine + H2O <=> L-Citrulline + Ammonia (R00552, EC 3.5.3.6). Catalysed by arginine deiminase: CRK60825.
* Agmatine <=> N-Carbamoylputrescine. Agmatine + H2O <=> N-Carbamoylputrescine + Ammonia (R01416, EC 3.5.3.12). Catalysed by agmatine deiminase: CRK56558.
* Propanoyl-CoA <=> (S)-Methylmalonyl-CoA. ATP + Propanoyl-CoA + HCO3- <=> ADP + Orthophosphate + (S)-Methylmalonyl-CoA (R01859, EC 6.4.1.3). Catalysed by propionyl-CoA carboxylase beta subunit: CRK57468; acetyl-CoA/propionyl-CoA/long-chain acyl-CoA carboxylase, biotin carboxylase, biotin carboxyl carrier protein: CRK59801; acetyl-CoA/propionyl-CoA carboxylase carboxyl transferase subunit: CRK55634; propionyl-CoA/long-chain acyl-CoA carboxylase carboxyl transferase subunit: CRK59782; acyl-CoA carboxylase epsilon subunit: CRK59783.
* Prephenate <=> 3-(4-Hydroxyphenyl)pyruvate. Prephenate + NAD+ <=> 3-(4-Hydroxyphenyl)pyruvate + CO2 + NADH + H+ (R01728, EC 1.3.1.12). Catalysed by prephenate dehydrogenase: CRK60969.
* Isocitrate <=> Oxalosuccinate. Isocitrate + NADP+ <=> Oxalosuccinate + NADPH + H+ (R01899, EC 1.1.1.42). Catalysed by isocitrate dehydrogenase: CRK59878.
* Oxalosuccinate <=> 2-Oxoglutarate. Oxalosuccinate <=> 2-Oxoglutarate + CO2 (R00268, EC 1.1.1.42). Catalysed by isocitrate dehydrogenase: CRK59878.
* (S)-Malate <=> Fumarate. (S)-Malate <=> Fumarate + H2O (R01082, EC 4.2.1.2). Catalysed by fumarate hydratase, class I: CRK55806; fumarate hydratase, class II: CRK61612.
* alpha-D-Glucose 6-phosphate <=> beta-D-Glucose 6-phosphate (R02739, EC 5.3.1.9). Catalysed by glucose-6-phosphate isomerase: CRK56331; glucose/mannose-6-phosphate isomerase: CRK56709.
* beta-D-Glucose 6-phosphate <=> D-Glucono-1,5-lactone 6-phosphate. beta-D-Glucose 6-phosphate + NADP+ <=> D-Glucono-1,5-lactone 6-phosphate + NADPH + H+ (R02736, EC 1.1.1.363, 1.1.1.49). Catalysed by glucose-6-phosphate 1-dehydrogenase: CRK56330, CRK57374.
* D-Glucono-1,5-lactone 6-phosphate <=> 6-Phospho-D-gluconate. D-Glucono-1,5-lactone 6-phosphate + H2O <=> 6-Phospho-D-gluconate (R02035, EC 3.1.1.31). Catalysed by 6-phosphogluconolactonase: CRK56328.
* 6-Phospho-D-gluconate <=> D-Ribulose 5-phosphate. 6-Phospho-D-gluconate + NADP+ <=> D-Ribulose 5-phosphate + CO2 + NADPH + H+ (R01528, EC 1.1.1.44). Catalysed by 6-phosphogluconate dehydrogenase: CRK60716.
* 6-Phospho-D-gluconate <=> D-Ribulose 5-phosphate. 6-Phospho-D-gluconate + NAD+ <=> D-Ribulose 5-phosphate + CO2 + NADH + H+ (R10221, EC 1.1.1.343). Catalysed by 6-phosphogluconate dehydrogenase: CRK60716.
* beta-D-Glucose 6-phosphate <=> D-Glucono-1,5-lactone 6-phosphate. beta-D-Glucose 6-phosphate + NAD+ <=> D-Glucono-1,5-lactone 6-phosphate + NADH + H+ (R10907, EC 1.1.1.363). Catalysed by glucose-6-phosphate 1-dehydrogenase: CRK56330, CRK57374.
* alpha-D-Glucose 6-phosphate <=> beta-D-Fructose 6-phosphate (R02740, EC 5.3.1.9). Catalysed by glucose-6-phosphate isomerase: CRK56331; glucose/mannose-6-phosphate isomerase: CRK56709.
* alpha-D-Glucose 6-phosphate <=> D-Fructose 6-phosphate (R13199, EC 5.3.1.9). Catalysed by glucose-6-phosphate isomerase: CRK56331; glucose/mannose-6-phosphate isomerase: CRK56709.
* D-Glucose 6-phosphate <=> D-Glucose. ATP + D-Glucose <=> ADP + D-Glucose 6-phosphate (R00299, EC 2.7.1.2). Catalysed by glucokinase: CRK55711, CRK56637, CRK57379, CRK60605.
* D-Gluconic acid <=> 6-Phospho-D-gluconate. ATP + D-Gluconic acid <=> ADP + 6-Phospho-D-gluconate (R01737, EC 2.7.1.12). Catalysed by gluconokinase: CRK56488.
* D-Glucose 6-phosphate <=> D-Fructose 6-phosphate (R00771, EC 5.3.1.9). Catalysed by glucose-6-phosphate isomerase: CRK56331; glucose/mannose-6-phosphate isomerase: CRK56709.
* D-Glucose 6-phosphate <=> 1D-myo-Inositol 3-phosphate (R07324, EC 5.5.1.4). Catalysed by myo-inositol-1-phosphate synthase: CRK57968, CRK60636.
* 1D-myo-Inositol 3-phosphate <=> myo-Inositol. 1D-myo-Inositol 3-phosphate + H2O <=> myo-Inositol + Orthophosphate (R01187, EC 3.1.3.25). Catalysed by myo-inositol-1(or 4)-monophosphatase: CRK55230, CRK55240, CRK55832, CRK60141.
* Starch <=> D-Glucose 1-phosphate. Starch + Orthophosphate <=> Amylose + D-Glucose 1-phosphate (R02111, EC 2.4.1.1). Catalysed by glycogen phosphorylase: CRK58955.
* Starch <=> Maltose + Dextrin. Starch <=> Dextrin + Maltose (R02112, EC 3.2.1.1). Catalysed by alpha-amylase: CRK57901; maltose alpha-D-glucosyltransferase / alpha-amylase: CRK57887, CRK58957.
* Maltodextrin <=> Maltose. Maltodextrin + H2O <=> Maltose (R11262, EC 3.2.1.1). Catalysed by alpha-amylase: CRK57901; maltose alpha-D-glucosyltransferase / alpha-amylase: CRK57887, CRK58957.
* alpha,alpha-Trehalose <=> D-Glucose. alpha,alpha-Trehalose + Orthophosphate <=> D-Glucose + beta-D-Glucose 1-phosphate (R02727, EC 2.4.1.64). Catalysed by alpha,alpha-trehalose phosphorylase: CRK56003.
* O-Succinyl-L-homoserine <=> Succinate + L-Cystathionine. O-Succinyl-L-homoserine + L-Cysteine <=> L-Cystathionine + Succinate (R03260, EC 2.5.1.48). Catalysed by cystathionine gamma-synthase: CRK61568.
* Succinate <=> Succinyl-CoA. ATP + Succinate + CoA <=> ADP + Orthophosphate + Succinyl-CoA (R00405, EC 6.2.1.5). Catalysed by succinyl-CoA synthetase alpha subunit: CRK59907; succinyl-CoA synthetase beta subunit: CRK59908.
* Succinate <=> Fumarate. Quinone + Succinate <=> Hydroquinone + Fumarate (R02164, EC 1.3.5.1). Catalysed by succinate dehydrogenase flavoprotein subunit: CRK55749, CRK59864; succinate dehydrogenase iron-sulfur subunit: CRK55750, CRK59865; succinate dehydrogenase cytochrome b subunit: CRK59862; succinate dehydrogenase membrane anchor subunit: CRK59863.
* L-Threonine <=> Glycine. L-Threonine <=> Glycine + Acetaldehyde (R00751, EC 4.1.2.48). Catalysed by threonine aldolase: CRK60462.
* L-Threonine <=> 2-Oxobutanoate. L-Threonine <=> 2-Oxobutanoate + Ammonia (R00996, EC 4.3.1.19). Catalysed by threonine dehydratase: CRK58905.
* dTDP-3-amino-2,3,6-trideoxy-4-keto-D-glucose <=> dTDP-3-amino-2,3,6-trideoxy-C-methyl-D-erythro-hexopyranos-4-ulose. dTDP-3-amino-2,3,6-trideoxy-4-keto-D-glucose + S-Adenosyl-L-methionine <=> dTDP-3-amino-2,3,6-trideoxy-C-methyl-D-erythro-hexopyranos-4-ulose + S-Adenosyl-L-homocysteine (R06627). Catalysed by methylation protein EvaC: CRK56083.
* dTDP-3-amino-2,3,6-trideoxy-C-methyl-D-erythro-hexopyranos-4-ulose <=> dTDP-L-4-oxovancosamine (R06628, EC 5.1.3.-). Catalysed by 5-epimerase: CRK59671.
* dTDP-3-amino-2,3,6-trideoxy-4-keto-D-glucose <=> dTDP-3-amino-4-oxo-2,3,6-trideoxy-L-allose (R11138). Catalysed by 5-epimerase: CRK59671.
* dTDP-D-glucuronate <=> dTDP-4-oxo-alpha-D-xylose. dTDP-D-glucuronate + NAD+ <=> dTDP-4-oxo-alpha-D-xylose + CO2 + NADH + H+ (R11472, EC 1.1.1.-). Catalysed by dTDP-alpha-D-glucuronic acid decarboxylase: CRK56089.
* beta-Citronellol <=> (R)-(+)-Citronellal. beta-Citronellol + NAD+ <=> (R)-(+)-Citronellal + NADH + H+ (R10125, EC 1.1.1.-). Catalysed by citronellol/citronellal dehydrogenase: CRK56039.
* Penicillin <=> 6-Aminopenicillanate. Penicillin + H2O <=> Carboxylate + 6-Aminopenicillanate (R02170, EC 3.5.1.11). Catalysed by penicillin G amidase: CRK56746.
* Penicillin <=> Penicilloic acid. Penicillin + H2O <=> Penicilloic acid (R06363, EC 3.5.2.6). Catalysed by beta-lactamase class A: CRK59788.
* Fe-coproporphyrin III <=> Coproporphyrin III. Fe-coproporphyrin III + 2 H+ <=> Coproporphyrin III + Fe2+ (R11329, EC 4.99.1.9). Catalysed by protoporphyrin/coproporphyrin ferrochelatase: CRK56221.
* Aminofructose 6-phosphate <=> Iminoerythrose 4-phosphate. Aminofructose 6-phosphate + D-Ribose 5-phosphate <=> Iminoerythrose 4-phosphate + Sedoheptulose 7-phosphate (R06590, EC 2.2.1.1). Catalysed by transketolase: CRK56333, CRK58827, CRK58828.
* Cadaverine <=> 5-Aminopentanal. Cadaverine + H2O + Oxygen <=> 5-Aminopentanal + Ammonia + Hydrogen peroxide (R06740, EC 1.4.3.21). Catalysed by primary-amine oxidase: CRK57855.
* AMP <=> ADP. ATP + AMP <=> 2 ADP (R00127, EC 2.7.4.3). Catalysed by adenylate kinase: CRK60008.
* IMP <=> 1-(5'-Phosphoribosyl)-5-formamido-4-imidazolecarboxamide. IMP + H2O <=> 1-(5'-Phosphoribosyl)-5-formamido-4-imidazolecarboxamide (R01127, EC 3.5.4.10). Catalysed by phosphoribosylaminoimidazolecarboxamide formyltransferase / IMP cyclohydrolase: CRK59903.
* IMP <=> Xanthosine 5'-phosphate. IMP + NAD+ + H2O <=> Xanthosine 5'-phosphate + NADH + H+ (R01130, EC 1.1.1.205). Catalysed by IMP dehydrogenase: CRK59942, CRK59943.
* Xanthosine 5'-phosphate <=> Xanthine. Xanthosine 5'-phosphate + Diphosphate <=> Xanthine + 5-Phospho-alpha-D-ribose 1-diphosphate (R02142, EC 2.4.2.8). Catalysed by hypoxanthine phosphoribosyltransferase: CRK61131.
* Xanthosine 5'-phosphate <=> Xanthosine. Xanthosine 5'-phosphate + H2O <=> Xanthosine + Orthophosphate (R02719, EC 3.1.3.5). Catalysed by 5'-nucleotidase: CRK58022; 5'-nucleotidase: CRK61291.
* Xanthosine <=> Xanthine. Xanthosine + Orthophosphate <=> Xanthine + alpha-D-Ribose 1-phosphate (R02297, EC 2.4.2.1). Catalysed by purine-nucleoside phosphorylase: CRK59816.
* L-Asparagine <=> L-Aspartate. L-Asparagine + H2O <=> L-Aspartate + Ammonia (R00485, EC 3.5.1.1). Catalysed by L-asparaginase: CRK58039, CRK58675.
* Sulfate <=> Adenylyl sulfate. ATP + Sulfate <=> Diphosphate + Adenylyl sulfate (R00529, EC 2.7.7.4). Catalysed by sulfate adenylyltransferase subunit 1: CRK55537; sulfate adenylyltransferase subunit 2: CRK55538.
* L-Asparagine <=> L-Aspartate. ATP + L-Aspartate + L-Glutamine + H2O <=> AMP + Diphosphate + L-Asparagine + L-Glutamate (R00578, EC 6.3.5.4). Catalysed by asparagine synthase (glutamine-hydrolysing): CRK55081, CRK55680, CRK57531, CRK58747, CRK60331, CRK61452.
* Ethanol <=> Acetaldehyde. Ethanol + NAD+ <=> Acetaldehyde + NADH + H+ (R00754, EC 1.1.1.1). Catalysed by S-(hydroxymethyl)glutathione dehydrogenase / alcohol dehydrogenase: CRK58325.
* 5-Phosphoribosylamine <=> 5-Phospho-alpha-D-ribose 1-diphosphate. 5-Phosphoribosylamine + Diphosphate + L-Glutamate <=> L-Glutamine + 5-Phospho-alpha-D-ribose 1-diphosphate + H2O (R01072, EC 2.4.2.14). Catalysed by amidophosphoribosyltransferase: CRK60431.
* L-Leucine <=> 4-Methyl-2-oxopentanoate. L-Leucine + 2-Oxoglutarate <=> 4-Methyl-2-oxopentanoate + L-Glutamate (R01090, EC 2.6.1.42). Catalysed by branched-chain amino acid aminotransferase: CRK55664, CRK56749, CRK57281.
* Butanoyl-CoA <=> Crotonoyl-CoA. Butanoyl-CoA + FAD <=> FADH2 + Crotonoyl-CoA (R01175, EC 1.3.3.6, 1.3.8.7). Catalysed by acyl-CoA oxidase: CRK58445; acyl-CoA dehydrogenase: CRK55040, CRK55952, CRK56652, CRK57988, CRK58326, CRK59615, CRK59761.
* alpha-D-Glucose <=> beta-D-Glucose (R01602, EC 5.1.3.3). Catalysed by aldose 1-epimerase: CRK61340, CRK61869.
* beta-D-Glucose <=> beta-D-Glucose 6-phosphate. ATP + beta-D-Glucose <=> ADP + beta-D-Glucose 6-phosphate (R01600, EC 2.7.1.2). Catalysed by glucokinase: CRK55711, CRK56637, CRK57379, CRK60605.
* beta-D-Glucose <=> beta-D-Glucose 6-phosphate. Polyphosphate + beta-D-Glucose <=> Polyphosphate + beta-D-Glucose 6-phosphate (R02187, EC 2.7.1.63). Catalysed by polyphosphate glucokinase: CRK55831.
* alpha-D-Glucose <=> alpha-D-Glucose 6-phosphate. ATP + alpha-D-Glucose <=> ADP + alpha-D-Glucose 6-phosphate (R01786, EC 2.7.1.2). Catalysed by glucokinase: CRK55711, CRK56637, CRK57379, CRK60605.
* (S)-3-Hydroxybutanoyl-CoA <=> Acetoacetyl-CoA. (S)-3-Hydroxybutanoyl-CoA + NAD+ <=> Acetoacetyl-CoA + NADH + H+ (R01975, EC 1.1.1.35). Catalysed by 3-hydroxyacyl-CoA dehydrogenase / enoyl-CoA hydratase / 3-hydroxybutyryl-CoA epimerase: CRK55962.
* alpha-D-Glucose <=> alpha-D-Glucose 6-phosphate. Polyphosphate + alpha-D-Glucose <=> Polyphosphate + alpha-D-Glucose 6-phosphate (R02189, EC 2.7.1.63). Catalysed by polyphosphate glucokinase: CRK55831.
* N-Acetylornithine <=> N-Acetyl-L-glutamate 5-semialdehyde. N-Acetylornithine + 2-Oxoglutarate <=> N-Acetyl-L-glutamate 5-semialdehyde + L-Glutamate (R02283, EC 2.6.1.11). Catalysed by acetylornithine/N-succinyldiaminopimelate aminotransferase: CRK58028.
* Prunasin <=> Mandelonitrile. Prunasin + H2O <=> Mandelonitrile + D-Glucose (R02558, EC 3.2.1.21). Catalysed by beta-glucosidase: CRK57952, CRK58815.
* Long-chain alcohol <=> Wax ester. Long-chain acyl-CoA + Long-chain alcohol <=> CoA + Wax ester (R13459, EC 2.3.1.75). Catalysed by wax synthase / diacylglycerol O-acyltransferase: CRK55723, CRK56119, CRK59586, CRK59701.
* Prunasin <=> Amygdalin. Prunasin + D-Glucose <=> Amygdalin + H2O (R02985, EC 3.2.1.21). Catalysed by beta-glucosidase: CRK57952, CRK58815.
* (S)-3-Hydroxybutanoyl-CoA <=> Crotonoyl-CoA. (S)-3-Hydroxybutanoyl-CoA <=> Crotonoyl-CoA + H2O (R03026, EC 4.2.1.17). Catalysed by enoyl-CoA hydratase: CRK58942, CRK60106; 3-hydroxyacyl-CoA dehydrogenase / enoyl-CoA hydratase / 3-hydroxybutyryl-CoA epimerase: CRK55962.
* (S)-2-Methylbutanoyl-CoA <=> 2-Methylbut-2-enoyl-CoA. (S)-2-Methylbutanoyl-CoA + Acceptor <=> 2-Methylbut-2-enoyl-CoA + Reduced acceptor (R03172, EC 1.3.8.5, 1.3.8.7). Catalysed by acyl-CoA dehydrogenase: CRK55040, CRK55952, CRK56652, CRK57988, CRK58326, CRK59615, CRK59761; short-chain 2-methylacyl-CoA dehydrogenase: CRK59629.
* Links (S)-2-Methylbutanoyl-CoA and CoA. (S)-2-Methylbutanoyl-CoA + Enzyme N6-(dihydrolipoyl)lysine <=> CoA + [Dihydrolipoyllysine-residue (2-methylpropanoyl)transferase] S-(2-methylbutanoyl)dihydrolipoyllysine (R03174, EC 2.3.1.168). Catalysed by 2-oxoisovalerate dehydrogenase E2 component (dihydrolipoyl transacylase): CRK60589.
* (S,S)-Butane-2,3-diol <=> (S)-Acetoin. (S,S)-Butane-2,3-diol + NAD+ <=> (S)-Acetoin + NADH + H+ (R03707, EC 1.1.1.76). Catalysed by meso-butanediol dehydrogenase / (S,S)-butanediol dehydrogenase / diacetyl reductase: CRK57834.
* 5-Phosphoribosylamine <=> 5'-Phosphoribosylglycinamide. ATP + 5-Phosphoribosylamine + Glycine <=> ADP + Orthophosphate + 5'-Phosphoribosylglycinamide (R04144, EC 6.3.4.13). Catalysed by phosphoribosylamine---glycine ligase: CRK60471.
* 5'-Phosphoribosylglycinamide <=> 5'-Phosphoribosyl-N-formylglycinamide. 10-Formyltetrahydrofolate + 5'-Phosphoribosylglycinamide <=> Tetrahydrofolate + 5'-Phosphoribosyl-N-formylglycinamide (R04325, EC 2.1.2.2). Catalysed by phosphoribosylglycinamide formyltransferase 1: CRK59904.
* 5'-Phosphoribosyl-N-formylglycinamide <=> 2-(Formamido)-N1-(5'-phosphoribosyl)acetamidine. ATP + 5'-Phosphoribosyl-N-formylglycinamide + L-Glutamine + H2O <=> ADP + Orthophosphate + 2-(Formamido)-N1-(5'-phosphoribosyl)acetamidine + L-Glutamate (R04463, EC 6.3.5.3). Catalysed by phosphoribosylformylglycinamidine synthase subunit PurS: CRK60447; phosphoribosylformylglycinamidine synthase subunit PurQ / glutaminase: CRK60446; phosphoribosylformylglycinamidine synthase subunit PurL: CRK60445.
* 2-(Formamido)-N1-(5'-phosphoribosyl)acetamidine <=> Aminoimidazole ribotide. ATP + 2-(Formamido)-N1-(5'-phosphoribosyl)acetamidine <=> ADP + Orthophosphate + Aminoimidazole ribotide (R04208, EC 6.3.3.1). Catalysed by phosphoribosylformylglycinamidine cyclo-ligase: CRK60430.
* Aminoimidazole ribotide <=> 5-Carboxyamino-1-(5-phospho-D-ribosyl)imidazole. ATP + Aminoimidazole ribotide + HCO3- <=> ADP + Orthophosphate + 5-Carboxyamino-1-(5-phospho-D-ribosyl)imidazole (R07404, EC 6.3.4.18). Catalysed by 5-(carboxyamino)imidazole ribonucleotide synthase: CRK59763.
* 5-Carboxyamino-1-(5-phospho-D-ribosyl)imidazole <=> 1-(5-Phospho-D-ribosyl)-5-amino-4-imidazolecarboxylate (R07405, EC 5.4.99.18). Catalysed by 5-(carboxyamino)imidazole ribonucleotide mutase: CRK59762.
* 1-(5-Phospho-D-ribosyl)-5-amino-4-imidazolecarboxylate <=> 1-(5'-Phosphoribosyl)-5-amino-4-(N-succinocarboxamide)-imidazole. ATP + 1-(5-Phospho-D-ribosyl)-5-amino-4-imidazolecarboxylate + L-Aspartate <=> ADP + Orthophosphate + 1-(5'-Phosphoribosyl)-5-amino-4-(N-succinocarboxamide)-imidazole (R04591, EC 6.3.2.6). Catalysed by phosphoribosylaminoimidazole-succinocarboxamide synthase: CRK60453.
* 1-(5'-Phosphoribosyl)-5-amino-4-(N-succinocarboxamide)-imidazole <=> 1-(5'-Phosphoribosyl)-5-amino-4-imidazolecarboxamide. 1-(5'-Phosphoribosyl)-5-amino-4-(N-succinocarboxamide)-imidazole <=> Fumarate + 1-(5'-Phosphoribosyl)-5-amino-4-imidazolecarboxamide (R04559, EC 4.3.2.2). Catalysed by adenylosuccinate lyase: CRK60456.
* 1-(5'-Phosphoribosyl)-5-amino-4-imidazolecarboxamide <=> 1-(5'-Phosphoribosyl)-5-formamido-4-imidazolecarboxamide. 10-Formyltetrahydrofolate + 1-(5'-Phosphoribosyl)-5-amino-4-imidazolecarboxamide <=> Tetrahydrofolate + 1-(5'-Phosphoribosyl)-5-formamido-4-imidazolecarboxamide (R04560, EC 2.1.2.3). Catalysed by phosphoribosylaminoimidazolecarboxamide formyltransferase / IMP cyclohydrolase: CRK59903.
* (2S,3S)-3-Hydroxy-2-methylbutanoyl-CoA <=> 2-Methylacetoacetyl-CoA. (2S,3S)-3-Hydroxy-2-methylbutanoyl-CoA + NAD+ <=> 2-Methylacetoacetyl-CoA + NADH + H+ (R04203, EC 1.1.1.35). Catalysed by 3-hydroxyacyl-CoA dehydrogenase / enoyl-CoA hydratase / 3-hydroxybutyryl-CoA epimerase: CRK55962.
* (2S,3S)-3-Hydroxy-2-methylbutanoyl-CoA <=> 2-Methylbut-2-enoyl-CoA. (2S,3S)-3-Hydroxy-2-methylbutanoyl-CoA <=> 2-Methylbut-2-enoyl-CoA + H2O (R04204, EC 4.2.1.17). Catalysed by enoyl-CoA hydratase: CRK58942, CRK60106; 3-hydroxyacyl-CoA dehydrogenase / enoyl-CoA hydratase / 3-hydroxybutyryl-CoA epimerase: CRK55962.
* 2-Octaprenyl-6-methoxy-1,4-benzoquinone <=> 2-Octaprenyl-3-methyl-6-methoxy-1,4-benzoquinone. 2-Octaprenyl-6-methoxy-1,4-benzoquinone + S-Adenosyl-L-methionine <=> 2-Octaprenyl-3-methyl-6-methoxy-1,4-benzoquinone + S-Adenosyl-L-homocysteine (R04990). Catalysed by demethylmenaquinone methyltransferase / 2-methoxy-6-polyprenyl-1,4-benzoquinol methylase: CRK60138.
* 2-Octaprenyl-3-methyl-5-hydroxy-6-methoxy-1,4-benzoquinone <=> Ubiquinone-8. 2-Octaprenyl-3-methyl-5-hydroxy-6-methoxy-1,4-benzoquinone + S-Adenosyl-L-methionine <=> Ubiquinone-8 + S-Adenosyl-L-homocysteine (R05614, EC 2.1.1.64). Catalysed by 2-polyprenyl-6-hydroxyphenyl methylase / 3-demethylubiquinone-9 3-methyltransferase: CRK55111.
* Diplopterol <=> Squalene. Squalene + H2O <=> Diplopterol (R07323, EC 4.2.1.129). Catalysed by squalene-hopene/tetraprenyl-beta-curcumene cyclase: CRK61965.
* Butanoyl-CoA <=> Crotonoyl-CoA. Butanoyl-CoA + NADP+ <=> Crotonoyl-CoA + NADPH + H+ (R09738, EC 1.3.1.86). Catalysed by crotonyl-CoA reductase: CRK58980.
* dTDP-6-deoxy-beta-L-talose <=> dTDP-L-rhamnose (R10279, EC 5.1.3.25). Catalysed by dTDP-L-rhamnose 4-epimerase: CRK61431.
* meso-2,3-Butanediol <=> (R)-Acetoin. meso-2,3-Butanediol + NAD+ <=> (R)-Acetoin + NADH + H+ (R10505, EC 1.1.1.-). Catalysed by meso-butanediol dehydrogenase / (S,S)-butanediol dehydrogenase / diacetyl reductase: CRK57834.
* Very-long-chain acyl-CoA <=> Very-long-chain alpha-carboxyacyl-CoA. ATP + Very-long-chain acyl-CoA + HCO3- <=> ADP + Orthophosphate + Very-long-chain alpha-carboxyacyl-CoA (R13256, EC 6.4.1.-). Catalysed by acetyl-CoA/propionyl-CoA/long-chain acyl-CoA carboxylase, biotin carboxylase, biotin carboxyl carrier protein: CRK59801; propionyl-CoA/long-chain acyl-CoA carboxylase carboxyl transferase subunit: CRK59782; acyl-CoA carboxylase epsilon subunit: CRK59783.
* Bilirubin <=> Biliverdin. Bilirubin + Oxidised coenzyme F420-(gamma-Glu)n <=> Biliverdin + Reduced coenzyme F420-(gamma-Glu)n (R12481, EC 1.3.98.-). Catalysed by F420H(2)-dependent biliverdin reductase: CRK57447.
* Links Very-long-chain acyl-[acyl-carrier protein] and Very-long-chain trans-2-enoyl-[acyl-carrier protein]. Very-long-chain acyl-[acyl-carrier protein] + NAD+ <=> Very-long-chain trans-2-enoyl-[acyl-carrier protein] + NADH + H+ (R13265, EC 1.3.1.118). Catalysed by meromycolic acid enoyl-[acyl-carrier protein] reductase: CRK56220.
* UDP-glucose <=> D-Glucose 1-phosphate. UTP + D-Glucose 1-phosphate <=> Diphosphate + UDP-glucose (R00289, EC 2.7.7.9). Catalysed by UTP--glucose-1-phosphate uridylyltransferase: CRK61439.
* UDP-glucose <=> Amylose. UDP-glucose + Amylose <=> UDP + Amylose (R00292, EC 2.4.1.11). Catalysed by glycogen synthase: CRK58937.
* D-Fructose <=> D-Fructose 6-phosphate. ATP + D-Fructose <=> ADP + D-Fructose 6-phosphate (R00760, EC 2.7.1.4). Catalysed by fructokinase: CRK57463.
* Sucrose <=> D-Fructose. Sucrose + H2O <=> D-Fructose + D-Glucose (R00801, EC 3.2.1.20). Catalysed by alpha-glucosidase: CRK55359, CRK57371, CRK57902.
* UDP-glucose <=> alpha,alpha'-Trehalose 6-phosphate. UDP-glucose + alpha-D-Glucose 6-phosphate <=> UDP + alpha,alpha'-Trehalose 6-phosphate (R02737, EC 2.4.1.15). Catalysed by trehalose 6-phosphate synthase: CRK61195.
* (S)-3-Methyl-2-oxopentanoic acid + Enzyme N6-(lipoyl)lysine <=> [Dihydrolipoyllysine-residue (2-methylpropanoyl)transferase] S-(2-methylbutanoyl)dihydrolipoyllysine + CO2 (R04225, EC 1.2.4.4). Catalysed by 2-oxoisovalerate dehydrogenase E1 component subunit alpha: CRK60587; 2-oxoisovalerate dehydrogenase E1 component subunit beta: CRK60588.
* Prephytoene diphosphate <=> all-trans-Phytoene + Diphosphate (R07270, EC 2.5.1.32). Catalysed by 15-cis-phytoene synthase: CRK55726.
* Enzyme N6-(dihydrolipoyl)lysine + NAD+ <=> Enzyme N6-(lipoyl)lysine + NADH + H+ (R07618, EC 1.8.1.4). Catalysed by dihydrolipoyl dehydrogenase: CRK55660, CRK58309.
* Long-chain acyl-[acyl-carrier protein] + NAD+ <=> Long-chain trans-2-enoyl-[acyl-carrier protein] + NADH + H+ (R13261, EC 1.3.1.118). Catalysed by meromycolic acid enoyl-[acyl-carrier protein] reductase: CRK56220.

[Other genes on the map]
* CRK56245: Nitric oxide synthase oxygenase [K00491; EC 1.14.14.47]
* CRK60627: Nitric oxide synthase oxygenase [K00491; EC 1.14.14.47]
* CRK56547: Pyruvate,phosphate dikinase [K01006; EC 2.7.9.1]
* CRK58219: Pyruvate,phosphate dikinase [K01006; EC 2.7.9.1]
* CRK57260: Siderophore biosynthesis protein, monooxygenase [K10531; EC 1.14.13.195, 1.14.13.196]
* CRK62026: lysine/ornithine N-monooxygenase [K10531; EC 1.14.13.195, 1.14.13.196]
* CRK57500: enediyne biosynthesis protein E2 [K21160]
* CRK57501: enediyne biosynthesis protein E3 [K21161]
* CRK57502: enediyne biosynthesis protein E4 [K21162]
* CRK57503: enediyne biosynthesis protein E5 [K21163]
* CRK57504: enediyne biosynthesis protein E7 [K21164]
* CRK57510: enediyne biosynthesis protein E9 [K21166]
* CRK57529: PvcA protein, related to known isonitrile synthases [K22952; EC 4.1.99.24]

[Modules complete in this genome]
* Valine/isoleucine biosynthesis, pyruvate => valine / 2-oxobutanoate => isoleucine (M00019)
* C10-C20 isoprenoid biosynthesis, bacteria (M00364)
* C10-C20 isoprenoid biosynthesis, archaea (M00365)
* Histidine biosynthesis, PRPP => histidine (M00026)
* Threonine biosynthesis, aspartate => homoserine => threonine (M00018)
* C5 isoprenoid biosynthesis, non-mevalonate pathway (M00096)
* Lycopene biosynthesis, geranylgeranyl-PP => lycopene (M00097)
* Leucine biosynthesis, 2-oxoisovalerate => 2-oxoisocaproate (M00432)
* Siroheme biosynthesis, glutamyl-tRNA => siroheme (M00846)
* Ornithine-ammonia cycle (M00978)
